# Tryptophan metabolism - Rhizobium etli bv. mimosae IE4771
KEGG pathway rei00380
Organism: Rhizobium etli bv. mimosae IE4771 (Prokaryotes > Bacteria > Alphaproteobacteria > Rhizobium)
Derived from the reference map by orthology, which does not show that the pathway is active here.
Class: Metabolism > Amino acid metabolism

[Reactions]
- L-Formylkynurenine => L-Kynurenine. L-Formylkynurenine + H2O <=> Formate + L-Kynurenine (R01959, EC 3.5.1.9). Catalysed by arylformamidase: IE4771_PD00371.
- 3-Hydroxyanthranilate => Cinnavalininate. 2 3-Hydroxyanthranilate + 4 Oxygen <=> Cinnavalininate + 2 Superoxide + 2 Hydrogen peroxide + 2 H+ (R02670, EC 1.11.1.21). Catalysed by catalase-peroxidase: katG (IE4771_PD00005).
- Indolepyruvate => Indole-3-acetaldehyde. Indolepyruvate <=> Indole-3-acetaldehyde + CO2 (R01974, EC 4.1.1.74). Catalysed by indolepyruvate decarboxylase: IE4771_PD00509.
- Indole-3-acetaldehyde => Indole-3-acetate. Indole-3-acetaldehyde + NAD+ + H2O <=> Indole-3-acetate + NADH + H+ (R02678, EC 1.2.1.3). Catalysed by aldehyde dehydrogenase (NAD+): IE4771_PD00350, IE4771_PD00611.
- (Indol-3-yl)acetamide => Indole-3-acetate. (Indol-3-yl)acetamide + H2O <=> Indole-3-acetate + Ammonia (R03096, EC 3.5.1.4). Catalysed by amidase: IE4771_PC00312, IE4771_PE00473, IE4771_PE00448.
- 3-Indoleacetonitrile => (Indol-3-yl)acetamide. (Indol-3-yl)acetamide <=> 3-Indoleacetonitrile + H2O (R04020, EC 4.2.1.84). Catalysed by nitrile hydratase subunit alpha: IE4771_PE00113, nthA (IE4771_CH02949); nitrile hydratase subunit beta: IE4771_PE00114, nthB (IE4771_CH02948).
- Formylanthranilate => Anthranilate. Formylanthranilate + H2O <=> Formate + Anthranilate (R00988, EC 3.5.1.9). Catalysed by arylformamidase: IE4771_PD00371.
- 3-Hydroxykynurenamine => 4,8-Dihydroxyquinoline. 3-Hydroxykynurenamine + Oxygen <=> 4,8-Dihydroxyquinoline + Ammonia + Hydrogen peroxide (R04907, EC 1.4.3.4). Catalysed by monoamine oxidase: IE4771_PC00377.
- 2-Oxoadipate => Glutaryl-CoA. 2-Oxoadipate + CoA + NAD+ <=> Glutaryl-CoA + CO2 + NADH + H+ (R01933, EC 1.2.1.-). Catalysed by dihydrolipoyl dehydrogenase: IE4771_CH04207, lpdA (IE4771_CH02070), lpdV (IE4771_PE00073); 2-oxoglutarate dehydrogenase E2 component (dihydrolipoamide succinyltransferase): sucB (IE4771_CH04212).
- Glutaryl-CoA => Crotonoyl-CoA. Glutaryl-CoA + Electron-transferring flavoprotein <=> Crotonoyl-CoA + Reduced electron-transferring flavoprotein + CO2 (R02488, EC 1.3.8.6). Catalysed by glutaryl-CoA dehydrogenase: gcdH-1 (IE4771_CH02337), gcdH-2 (IE4771_PC00219).
- Crotonoyl-CoA => (S)-3-Hydroxybutanoyl-CoA. (S)-3-Hydroxybutanoyl-CoA <=> Crotonoyl-CoA + H2O (R03026, EC 4.2.1.17). Catalysed by enoyl-CoA hydratase: fadB (IE4771_CH00393); 3-hydroxyacyl-CoA dehydrogenase / enoyl-CoA hydratase / 3-hydroxybutyryl-CoA epimerase: fadJ (IE4771_CH00626).
- (S)-3-Hydroxybutanoyl-CoA => Acetoacetyl-CoA. (S)-3-Hydroxybutanoyl-CoA + NAD+ <=> Acetoacetyl-CoA + NADH + H+ (R01975, EC 1.1.1.35). Catalysed by 3-hydroxyacyl-CoA dehydrogenase / enoyl-CoA hydratase / 3-hydroxybutyryl-CoA epimerase: fadJ.
- Acetoacetyl-CoA => Acetyl-CoA. 2 Acetyl-CoA <=> CoA + Acetoacetyl-CoA (R00238, EC 2.3.1.9). Catalysed by acetyl-CoA C-acetyltransferase: phbA-1 (IE4771_CH04354), phbA-2 (IE4771_PB00267), IE4771_PC00307, vraB (IE4771_PD00023), IE4771_PE00068, fadA (IE4771_CH00625).
- 5-Hydroxy-N-formylkynurenine => 5-Hydroxykynurenine. 5-Hydroxy-N-formylkynurenine + H2O <=> 5-Hydroxykynurenine + Formate (R04911, EC 3.5.1.9). Catalysed by arylformamidase: IE4771_PD00371.
- 5-Hydroxykynurenamine => 4,6-Dihydroxyquinoline. 5-Hydroxykynurenamine + H2O + Oxygen <=> 4,6-Dihydroxyquinoline + Ammonia + Hydrogen peroxide + H2O (R04908, EC 1.4.3.4). Catalysed by monoamine oxidase: IE4771_PC00377.
- Serotonin => 5-Hydroxyindoleacetaldehyde. Serotonin + H2O + Oxygen <=> 5-Hydroxyindoleacetaldehyde + Ammonia + Hydrogen peroxide (R02908, EC 1.4.3.4). Catalysed by monoamine oxidase: IE4771_PC00377.
- 5-Hydroxyindoleacetaldehyde => 5-Hydroxyindoleacetate. 5-Hydroxyindoleacetaldehyde + NAD+ + H2O <=> 5-Hydroxyindoleacetate + H+ + NADH (R04903, EC 1.2.1.3). Catalysed by aldehyde dehydrogenase (NAD+): IE4771_PD00350, IE4771_PD00611.
- Tryptamine => Indole-3-acetaldehyde. Tryptamine + H2O + Oxygen <=> Indole-3-acetaldehyde + Ammonia + Hydrogen peroxide (R02173, EC 1.4.3.4). Catalysed by monoamine oxidase: IE4771_PC00377.
